One subsystem of ELEG2014-04.16 (ImNotaGit/MTA), a genome-scale metabolic model of an organism or community that the file does not name: 20 reactions and 28 genes.

1. Galactosylceramidase, EC 3.2.1.46
   H2O + a cerebroside ⇌ galactose + a sphingosine-containing ceramide  (cytosol)
   Genes: C29E4.10
   Note: Synonyms: Galactocerebroside beta-galactosidase, Galactosylceramide beta-galactosidase, Galcerase, Galactocerebrosidase
proteins: C29E4.10
citations:

2. Glucosylceramidase, EC 3.2.1.45
   H2O + a D-glucosyl-N-acylsphingosine ⇌ Beta-D-glucose + a sphingosine-containing ceramide + a ceramide  (cytosol)
   Genes: (F11E6.1) or (C33C12.3) or (R08F11.1) or (Y4C6B.6) or (C33C12.8)
   Note: Synonyms: D-glucosyl-N-acylsphingosine glucohydrolase, Acid beta-glucosidase, beta-glucocerebrosidase
proteins: MONOMER909-1726, MONOMER909-3899, R08F11.1, Y4C6B.6, C33C12.8
citations:

3. Sphingomyelin phosphodiesterase, EC 3.1.4.12
   phosphoryl-choline + H+ + a sphingosine-containing ceramide → H2O + a sphingomyelin  (cytosol)
   Genes: (asm-3) or (asm-2) or (asm-1)
   Note: Synonyms: Neutral sphingomyelinase, Acid sphingomyelinase
proteins: W03G1.7, ZK455.4, B0252.2
citations:

4. ceramide glucosyltransferase, EC 2.4.1.80
   H+ + UDP-D-glucose + a sphingosine-containing ceramide → UDP + a D-glucosyl-N-acylsphingosine  (cytosol)
   Genes: (cgt-3) or (cgt-2) or (cgt-1)
   Note: Synonyms: UDP-glucose:ceramide glucosyltransferase, ceramide:UDP-Glc glucosyltransferase, uridine diphosphoglucose-ceramide glucosyltransferase, ceramide:UDP-glucose glucosyltransferase, glucosylceramide synthase
proteins: MONOMER909-3716, F20B4.6, T06C12.10
citations:

5. Ceramide kinase, EC 2.7.1.138
   ATP + a sphingosine-containing ceramide → ADP + ceramide 1-phosphate  (cytosol)
   Genes: T10B11.2
   Note: Synonyms: Acylsphingosine kinase
proteins: T10B11.2
citations:

6. Ceramidase, EC 3.5.1.23
   H2O + H+ + a sphingosine-containing ceramide → sphingosine + a carboxylate  (cytosol)
   Genes: (F27E5.1) or (asah-1)
   Note: Synonyms: Acylsphingosine deacylase
proteins: F27E5.1, K11D2.2
citations:

7. Sphingosine N-acyltransferase, EC 2.3.1.24
   sphingosine + an acyl-CoA → CoA + a sphingosine-containing ceramide  (cytosol)
   Genes: (lagr-1) or (hyl-1) or (hyl-2)
   Note: Synonyms: none
proteins: Y6B3B.10, C09G4.1, K02G10.6
citations:

8. Sphingomyelin synthase, EC 2.7.8.27
   a phosphatidylcholine + a sphingosine-containing ceramide → a 1,2-diacylglycerol + a sphingomyelin  (cytosol)
   Genes: (sms-3) or (sms-2) or (sms-1)
   Note: Synonyms: none
proteins: Y22D7AL.8, F53H8.4, H21P03.3
citations:

9. SPHK21 c, EC 2.7.1.91
   ATP + sphingosine → 2 H+ + ADP + sphingosine-1-phosphate  (cytosol)
   Genes: sphk-1
   Note: Synonyms: none
proteins: C34C6.5
citations:

10. sphinganine 1-phosphatase, EC 3.1.3.4
   H2O + sphingosine-1-phosphate → phosphate + sphingosine  (cytosol)
   Note: Synonyms: none
citations:

11. RXN3DJ 11230 c, EC 4.1.2.27
   sphingosine-1-phosphate → 2-trans-Hexadecenal + phosphoryl-ethanolamine  (cytosol)
   Genes: (tag-38) or (spl-1)
   Note: Synonyms: none
proteins: B0222.4, Y66H1B.4
citations:

12. 2-hexadecenal reductase, EC 1.3.1.27
   2-trans-Hexadecenal + H+ + NADPH → palmitaldehyde + NADP+  (cytosol)
   Note: Synonyms: 2-alkenal reductase
citations:

13. RXN909 156 c, EC 4.1.2.27
   phosphoryl-ethanolamine + palmitaldehyde → sphinganine 1-phosphate  (cytosol)
   Genes: (tag-38) or (spl-1)
   Note: Synonyms: none
proteins: B0222.4, Y66H1B.4
citations:

14. Glucosylceramidase, EC 3.2.1.45
   H2O + a D-glucosyl-N-acylsphingosine ⇌ Beta-D-glucose + a sphingosine-containing ceramide + a ceramide  (mitochondrion)
   Genes: (Y105E8A.10) or (R08F11.1)
   Note: Synonyms: D-glucosyl-N-acylsphingosine glucohydrolase, Acid beta-glucosidase, beta-glucocerebrosidase
proteins: MONOMER909-4016, R08F11.1
citations:

15. Serine C-palmitoyltransferase, EC 2.3.1.50
   H+ + L-serine + palmitoyl-CoA → CO2 + 3-dehydrosphinganine + CoA  (cytosol)
   Genes: (sptl-3 and sptl-1) or (sptl-2 and sptl-1)
   Note: Synonyms: none
proteins: T22G5.5, MONOMER909-3973, MONOMER909-1461
citations:

16. 3-dehydrosphinganine reductase, EC 1.1.1.102
   H+ + 3-dehydrosphinganine + NADPH → NADP+ + a sphinganine (C18)  (cytosol)
   Note: Synonyms: none
citations:

17. RXN3DJ 118 c
   an acyl-CoA + a sphinganine (C18) → CoA + a dihydroceramide  (cytosol)
   Genes: (lagr-1) or (hyl-2) or (hyl-1)
   Note: Synonyms: none
proteins: Y6B3B.10, K02G10.6, C09G4.1
citations:

18. RXN3DJ 11100 c
   a dihydroceramide → a sphingosine-containing ceramide  (cytosol)
   Note: Synonyms: none
citations:

19. Glucosylceramidase, EC 3.2.1.45
   H2O + a D-glucosyl-N-acylsphingosine ⇌ Beta-D-glucose + a sphingosine-containing ceramide + a ceramide  (nucleus)
   Genes: Y105E8A.10
   Note: Synonyms: D-glucosyl-N-acylsphingosine glucohydrolase, Acid beta-glucosidase, beta-glucocerebrosidase
proteins: MONOMER909-4016
citations:

20. ceramide glucosyltransferase, EC 2.4.1.80
   H+ + UDP-D-glucose + a sphingosine-containing ceramide → UDP + a D-glucosyl-N-acylsphingosine  (nucleus)
   Genes: cgt-1
   Note: Synonyms: UDP-glucose:ceramide glucosyltransferase, ceramide:UDP-Glc glucosyltransferase, uridine diphosphoglucose-ceramide glucosyltransferase, ceramide:UDP-glucose glucosyltransferase, glucosylceramide synthase
proteins: T06C12.10
citations:

Genes: C29E4.10, Y105E8A.10, R08F11.1, F11E6.1, C33C12.3, Y4C6B.6, C33C12.8, asm-3, asm-2, asm-1, tag-38, spl-1, cgt-1, cgt-3, cgt-2, T10B11.2, sptl-3, sptl-1, sptl-2, F27E5.1, asah-1, lagr-1, hyl-1, hyl-2, sphk-1, sms-3, sms-2, sms-1

Subsystem: sphingolipid metabolism